Model Exported from COBRA Toolbox (emilpaulitz/PCM): MetaCyc:TCA cycle II (plants and fungi)
Organism: an organism or community that the file does not name
6 reactions and 3 genes.

1. 2-oxoglutarate:NAD+ 2-oxidoreductase (CoA-succinylating);
   alpha-Ketoglutarate, 2-Oxoglutarate + CoA + NAD+ => NADH + H+, proton + Succinyl-CoA + CO2, carbon dioxide  (chloroplast)
   Genes: ATCol_0_3G25450
   Note: Evidence and GPR from Uniprot or BRENDA

2. (S)-malate:NAD+ oxidoreductase (reversible), EC 1.1.1.37
   NADH + Oxaloacetate + H+, proton => Malate + NAD+  (chloroplast)
   Genes: ATCol_0_3G42020

3. (S)-malate:NAD+ oxidoreductase, EC 1.1.1.37
   Malate + NAD+ => NADH + Oxaloacetate + H+, proton  (chloroplast)
   Genes: ATCol_0_3G42020

4. acetyl-CoA:oxaloacetate C-acetyltransferase (thioester-hydrolysing), EC 2.3.3.1, 2.3.3.3, 2.3.3.5, 2.3.3.16
   H2O, water + [FA0705] CoA 2:0 [Acetyl coenzyme A] + Oxaloacetate => H+, proton + Citrate + CoA  (chloroplast)

5. citrate hydro-lyase (cis-aconitate-forming), EC 4.2.1.3
   Citrate => H2O, water + cis-Aconitate  (chloroplast)
   Genes: ATCol_0_2G19020

6. citrate hydro-lyase (cis-aconitate-forming) (reversible), EC 4.2.1.3
   H2O, water + cis-Aconitate => Citrate  (chloroplast)
   Genes: ATCol_0_2G19020